One subsystem of Bacteroides_SEED_model (alejandrocs98/masters-thesis), a genome-scale metabolic model of an organism or community that the file does not name: 49 reactions and 45 genes.
The model file names no subsystems; reactions are grouped by the subsystem or pathway that their identifiers have in BiGG, VMH, KEGG or MetaCyc, so a group may be only a fragment of its pathway.

reaction | equation | compartment | EC | gene rule | PMID
ADNt2r | H+ [extracellular_0] + Adenosine [extracellular_0] <=> H+ [cytosol_0] + Adenosine [cytosol_0] | several | - | BcWH2_04500 | -
Urea transport via facilitate diffusion | Urea [extracellular_0] <=> Urea [cytosol_0] | several | - | BcWH2_05046 | -
hydrogenase (ubiquinone-8: 2 protons) | 2 H+ [cytosol_0] + H2 [cytosol_0] + Ubiquinone-8 [cytosol_0] => 2 H+ [extracellular_0] + Ubiquinol-8 [cytosol_0] | several | 1.18.99.1 | unknown genes and BcWH2_04933 and unknown genes | -
Lead (Pb+2) ABC transporter | H2O [cytosol_0] + ATP [cytosol_0] + Pb [cytosol_0] => ADP [cytosol_0] + Phosphate [cytosol_0] + H+ [cytosol_0] + Pb [extracellular_0] | several | - | BcWH2_04843 or BcWH2_02622 | -
deoxyuridine transport in via proton symport | H+ [extracellular_0] + Deoxyuridine [extracellular_0] <=> H+ [cytosol_0] + Deoxyuridine [cytosol_0] | several | - | BcWH2_04500 | -
phosphate ABC transporter permease protein | PPi [cytosol_0] + H+ [cytosol_0] => PPi [extracellular_0] + H+ [extracellular_0] | several | - | BcWH2_03623 or BcWH2_03821 | -
Cadmium translocating P type ATPase | H2O [cytosol_0] + ATP [cytosol_0] + Cd2+ [cytosol_0] => ADP [cytosol_0] + Phosphate [cytosol_0] + H+ [cytosol_0] + Cd2+ [extracellular_0] | several | 3.6.3.3, 3.6.3.46, 3.A.3.-.- | BcWH2_02622 or BcWH2_04843 | -
Cob(1)alamin transport via ABC system | H2O [cytosol_0] + ATP [cytosol_0] + Cbl [extracellular_0] => ADP [cytosol_0] + Phosphate [cytosol_0] + H+ [cytosol_0] + Cbl [cytosol_0] | several | 3.6.3.33 | unknown genes and BcWH2_05379 and unknown gene | -
INSt2r | H+ [extracellular_0] + Inosine [extracellular_0] <=> H+ [cytosol_0] + Inosine [cytosol_0] | several | - | BcWH2_04500 | -
H2Ot5 | H2O [cytosol_0] => H2O [extracellular_0] | several | - | unknown gene | -
Transport of cytidine extracellular | H+ [extracellular_0] + Cytidine [extracellular_0] <=> H+ [cytosol_0] + Cytidine [cytosol_0] | several | - | BcWH2_04500 | -
nonpolar amino acid transporting ATPase | H2O [cytosol_0] + ATP [cytosol_0] + L-Leucine [extracellular_0] => ADP [cytosol_0] + Phosphate [cytosol_0] + H+ [cytosol_0] + L-Leucine [cytosol_0] | several | 3.6.3.22 | BcWH2_01827 or BcWH2_01825 or BcWH2_01826 or BcWH2_01824 | -
Transport of thymidine extracellular | H+ [extracellular_0] + Thymidine [extracellular_0] <=> H+ [cytosol_0] + Thymidine [cytosol_0] | several | - | BcWH2_04500 | -
chromate transport out via proton antiport | H+ [extracellular_0] + chromate [cytosol_0] <=> H+ [cytosol_0] + chromate [extracellular_0] | several | 2.A.51.-.- | BcWH2_03759 or BcWH2_03760 | -
Ammonia transport via diffusion | NH3 [extracellular_0] <=> NH3 [cytosol_0] | several | - | BcWH2_03556 | -
cytochrome oxidase bo3 (ubiquinol-8: 2.5 protons) | 0.5 O2 [cytosol_0] + 2.5 H+ [cytosol_0] + Ubiquinol-8 [cytosol_0] => H2O [cytosol_0] + 2.5 H+ [extracellular_0] + Ubiquinone-8 [cytosol_0] | several | - | (BcWH2_04932 and BcWH2_04933) or unknown genes and BcWH2_00877 and unknown genes | -
Transport of deoxyadenosine extracellular | H+ [extracellular_0] + Deoxyadenosine [extracellular_0] <=> H+ [cytosol_0] + Deoxyadenosine [cytosol_0] | several | - | unknown gene and BcWH2_04500 | -
zinc transport via ABC system | H2O [cytosol_0] + ATP [cytosol_0] + Zn2+ [extracellular_0] => ADP [cytosol_0] + Phosphate [cytosol_0] + Zn2+ [cytosol_0] + H+ [cytosol_0] | several | 3.A.1.15.-, 7.2.2.s | unknown gene and BcWH2_00809 and unknown gene | -
Uridine permease | H+ [extracellular_0] + Uridine [extracellular_0] <=> H+ [cytosol_0] + Uridine [cytosol_0] | several | - | BcWH2_04500 | -
Transport of deoxycytidine extracellular | H+ [extracellular_0] + Deoxycytidine [extracellular_0] <=> H+ [cytosol_0] + Deoxycytidine [cytosol_0] | several | - | BcWH2_04500 | -
D-xylose transport in via proton symport | H+ [extracellular_0] + Xylose [extracellular_0] <=> H+ [cytosol_0] + Xylose [cytosol_0] | several | - | unknown gene and (BcWH2_05022 or BcWH2_03327) | -
deoxyguanosine transport in via proton symport | H+ [extracellular_0] + Deoxyguanosine [extracellular_0] <=> H+ [cytosol_0] + Deoxyguanosine [cytosol_0] | several | - | BcWH2_04500 | -
D glucuronate transport via proton symport reversible | H+ [extracellular_0] + Glucuronate [extracellular_0] <=> H+ [cytosol_0] + Glucuronate [cytosol_0] | several | 2.A.1.14.- | BcWH2_02004 | -
NADH dehydrogenase (ubiquinone-8 & 3.5 protons) | NADH [cytosol_0] + 4.5 H+ [cytosol_0] + Ubiquinone-8 [cytosol_0] <=> NAD [cytosol_0] + 3.5 H+ [extracellular_0] + Ubiquinol-8 [cytosol_0] | several | 1.6.5.3 | BcWH2_02020 and unknown gene and BcWH2_02025 and BcWH2_02027 and BcWH2_02019 and BcWH2_02020 and unknown gene and BcWH2_02018 and BcWH2_02024 and BcWH2_02022 and BcWH2_02026 and BcWH2_02023 and BcWH2_02021 and unknown gene | -
deoxyinosine transport in via proton symport | H+ [extracellular_0] + Deoxyinosine [extracellular_0] <=> H+ [cytosol_0] + Deoxyinosine [cytosol_0] | several | - | BcWH2_04500 | -
D galacturonate transport via proton symport reversible | H+ [extracellular_0] + D-Galacturonate [extracellular_0] <=> H+ [cytosol_0] + D-Galacturonate [cytosol_0] | several | 2.A.1.14.- | BcWH2_02004 | -
D-galactose transport in via proton symport | H+ [extracellular_0] + Galactose [extracellular_0] <=> H+ [cytosol_0] + Galactose [cytosol_0] | several | - | BcWH2_01461 | -
Mg2 plus importing ATPase | H2O [cytosol_0] + ATP [cytosol_0] + Mg [extracellular_0] => ADP [cytosol_0] + Phosphate [cytosol_0] + H+ [cytosol_0] + Mg [cytosol_0] | several | 3.6.3.2, 7.2.2.m | unknown gene | -
K plus importing ATPase | H2O [cytosol_0] + ATP [cytosol_0] + K+ [extracellular_0] => ADP [cytosol_0] + Phosphate [cytosol_0] + H+ [cytosol_0] + K+ [cytosol_0] | several | 3.6.3.10, 3.6.3.12, 7.2.2.d | BcWH2_05071 or BcWH2_05072 or BcWH2_05070 | -
Inorganic phosphate transporter | Phosphate [cytosol_0] + H+ [cytosol_0] => Phosphate [extracellular_0] + H+ [extracellular_0] | several | 2.A.20.-.- | BcWH2_03821 or BcWH2_03623 | -
ATP phosphohydrolase ferric ion transporting | H2O [cytosol_0] + ATP [cytosol_0] + fe3 [extracellular_0] => ADP [cytosol_0] + Phosphate [cytosol_0] + H+ [cytosol_0] + fe3 [cytosol_0] | several | 3.6.3.30, 7.2.2.e | unknown gene | -
Proton sodium antiport | H+ [cytosol_0] + Na+ [extracellular_0] <=> H+ [extracellular_0] + Na+ [cytosol_0] | several | - | BcWH2_01495 or BcWH2_00090 or (BcWH2_00090 and unknown gene) | -
manganese transport in via proton symport | Mn2+ [extracellular_0] + H+ [extracellular_0] => Mn2+ [cytosol_0] + H+ [cytosol_0] | several | 2.A.55.-.- | BcWH2_01486 | -
Guanosine ion-coupled transport | H+ [extracellular_0] + Guanosine [extracellular_0] <=> H+ [cytosol_0] + Guanosine [cytosol_0] | several | - | BcWH2_04500 | -
Nitrate reductase (Ubiquinol-8) | 2 H+ [cytosol_0] + Nitrate [cytosol_0] + Ubiquinol-8 [cytosol_0] => H2O [cytosol_0] + 2 H+ [extracellular_0] + Nitrite [cytosol_0] + Ubiquinone-8 [cytosol_0] | several | 1.7.99.4 | unknown gene and BcWH2_02705 and unknown genes | -
chlorideion transport out via diffusion | Cl- [cytosol_0] <=> Cl- [extracellular_0] | several | - | BcWH2_02960 | -
Mercury (Hg+2) ABC transporter | H2O [cytosol_0] + ATP [cytosol_0] + Hg2+ [cytosol_0] => ADP [cytosol_0] + Phosphate [cytosol_0] + H+ [cytosol_0] + Hg2+ [extracellular_0] | several | - | BcWH2_04843 or BcWH2_02622 | -
phosphate transport inout via three Na plus symporter | Phosphate [extracellular_0] + 3 Na+ [extracellular_0] <=> Phosphate [cytosol_0] + 3 Na+ [cytosol_0] | several | 2.A.58.-.- | BcWH2_01144 | -
cytochrome oxidase bd (menaquinol-8: 2 protons) | 0.5 O2 [cytosol_0] + 2 H+ [cytosol_0] + Menaquinol 8 [cytosol_0] => H2O [cytosol_0] + 2 H+ [extracellular_0] + Menaquinone 8 [cytosol_0] | several | - | BcWH2_04933 or BcWH2_04932 or BcWH2_00877 | -
sulfate transport in via proton symport | Sulfate [extracellular_0] + H+ [extracellular_0] <=> Sulfate [cytosol_0] + H+ [cytosol_0] | several | 2.A.53.-.- | BcWH2_00688 | -
nonpolar amino acid transporting ATPase | H2O [cytosol_0] + ATP [cytosol_0] + L-Isoleucine [extracellular_0] => ADP [cytosol_0] + Phosphate [cytosol_0] + H+ [cytosol_0] + L-Isoleucine [cytosol_0] | several | 3.6.3.22 | BcWH2_01827 or BcWH2_01825 or BcWH2_01826 or BcWH2_01824 | -
O2 transport via diffusion | O2 [extracellular_0] <=> O2 [cytosol_0] | several | - | unknown gene | -
nonpolar amino acid transporting ATPase | H2O [cytosol_0] + ATP [cytosol_0] + L-Valine [extracellular_0] => ADP [cytosol_0] + Phosphate [cytosol_0] + H+ [cytosol_0] + L-Valine [cytosol_0] | several | 3.6.3.22 | BcWH2_01827 or BcWH2_01825 or BcWH2_01826 or BcWH2_01824 | -
Potassium uptake | K+ [extracellular_0] <=> K+ [cytosol_0] | several | 1.A.1.-.- | BcWH2_02426 | -
L-rhamnose transport via proton symport | H+ [extracellular_0] + L-Rhamnose [extracellular_0] <=> H+ [cytosol_0] + L-Rhamnose [cytosol_0] | several | - | BcWH2_05140 | -
L lysine transport out via proton antiport reversible | L-Lysine [cytosol_0] + H+ [extracellular_0] <=> L-Lysine [extracellular_0] + H+ [cytosol_0] | several | - | BcWH2_03763 | -
CO2 transporter via diffusion | CO2 [extracellular_0] <=> CO2 [cytosol_0] | several | - | unknown gene | -
Copper transport via ABC system | H2O [cytosol_0] + ATP [cytosol_0] + Cu2+ [extracellular_0] => ADP [cytosol_0] + Phosphate [cytosol_0] + Cu2+ [cytosol_0] + H+ [cytosol_0] | several | - | BcWH2_02622 or BcWH2_04843 | -
Copper transporting ATPase | H2O [cytosol_0] + ATP [cytosol_0] + Cu2+ [cytosol_0] => ADP [cytosol_0] + Phosphate [cytosol_0] + Cu2+ [extracellular_0] + H+ [cytosol_0] | several | 3.6.3.-, 3.6.3.4, 3.A.3.-.- | BcWH2_04843 or BcWH2_02622 | -

Genes: BcWH2_04500, BcWH2_05046, BcWH2_04933, BcWH2_04843, BcWH2_02622, BcWH2_03623, BcWH2_03821, BcWH2_05379, BcWH2_01827, BcWH2_01825, BcWH2_01826, BcWH2_01824, BcWH2_03759, BcWH2_03760, BcWH2_03556, BcWH2_04932, BcWH2_00877, BcWH2_00809, BcWH2_05022, BcWH2_03327, BcWH2_02004, BcWH2_02020, BcWH2_02025, BcWH2_02027, BcWH2_02019, BcWH2_02018, BcWH2_02024, BcWH2_02022, BcWH2_02026, BcWH2_02023, BcWH2_02021, BcWH2_01461, BcWH2_05071, BcWH2_05072, BcWH2_05070, BcWH2_01495, BcWH2_00090, BcWH2_01486, BcWH2_02705, BcWH2_02960, BcWH2_01144, BcWH2_00688, BcWH2_02426, BcWH2_05140, BcWH2_03763

Subsystem: Transport